One subsystem of AGORA2 Enterococcus faecalis TX0043, a genome-scale metabolic model of Enterococcus faecalis TX0043, version 2.01: 5 reactions and 12 genes.

1. CDP-3,6-dideoxy-D-glucose 2-epimerase
   CDP-3,6-dideoxy-D-glucose ⇌ CDP-3,6-dideoxy-D-mannose  (cytosol)
   Genes: HMPREF9503_RS08210 or WP_002398688.1

2. Glucose-1-Phosphate Thymidylyltransferase, EC 2.7.7.24
   dTTP + D-Glucose 1-phosphate + H+ → dTDP-glucose(2-) + Diphosphate  (cytosol)
   Genes: WP_002364387.1 or HMPREF9503_RS04250

3. DTDPglucose 4, 6-Dehydratase, EC 4.2.1.46
   dTDP-glucose(2-) → dTDP-4-dehydro-6-deoxy-alpha-D-glucose(2-) + H2O  (cytosol)
   Genes: WP_002398590.1 or HMPREF9503_RS04260 or WP_002359895.1 or HMPREF9503_RS04335

4. ADP:D-ribose-5-phosphate adenylyltransferase
   ADP + H+ + alpha-D-Ribose 5-phosphate ⇌ ADPribose + phosphate  (cytosol)
   Genes: WP_002381686.1 or HMPREF9503_RS04360

5. ATP:D-ribose-5-phosphate 1-phosphotransferase
   ATP + alpha-D-Ribose 5-phosphate ⇌ ADP + H+ + D-Ribose 1,5-bisphosphate  (cytosol)
   Genes: WP_002356618.1 or HMPREF9503_RS12665

Subsystem: Nucleotide sugar metabolism